# Inositol phosphate metabolism - Geobacillus sp. LC300
KEGG pathway gel00562
Organism: Geobacillus sp. LC300 (Prokaryotes > Bacteria > Bacilli > Geobacillus)
Derived from the reference map by orthology, which does not show that the pathway is active here.
Only part of this genome's gene assignments is listed here.
Class: Metabolism > Carbohydrate metabolism

[Reactions]
* 1D-myo-Inositol 3-phosphate => myo-Inositol. 1D-myo-Inositol 3-phosphate + H2O <=> myo-Inositol + Orthophosphate (R01187, EC 3.1.3.25). Catalysed by myo-inositol-1(or 4)-monophosphatase: IB49_15620.
* Inositol 1-phosphate => myo-Inositol. Inositol 1-phosphate + H2O <=> myo-Inositol + Orthophosphate (R01185, EC 3.1.3.25). Catalysed by myo-inositol-1(or 4)-monophosphatase: IB49_15620.
* 3-Oxopropanoate => Acetyl-CoA. 3-Oxopropanoate + CoA + NAD+ <=> Acetyl-CoA + CO2 + NADH + H+ (R00705, EC 1.2.1.18, 1.2.1.27). Catalysed by malonate-semialdehyde dehydrogenase (acetylating) / methylmalonate-semialdehyde dehydrogenase: IB49_01755.
* 3-Oxopropanoate => Acetyl-CoA. 3-Oxopropanoate + CoA + NADP+ <=> Acetyl-CoA + CO2 + NADPH + H+ (R00706, EC 1.2.1.18). Catalysed by malonate-semialdehyde dehydrogenase (acetylating) / methylmalonate-semialdehyde dehydrogenase: IB49_01755.
* Glycerone phosphate => D-Glyceraldehyde 3-phosphate. D-Glyceraldehyde 3-phosphate <=> Glycerone phosphate (R01015, EC 5.3.1.1). Catalysed by triosephosphate isomerase (TIM): tpiA (IB49_07360).
* myo-Inositol 4-phosphate => myo-Inositol. myo-Inositol 4-phosphate + H2O <=> myo-Inositol + Orthophosphate (R01186, EC 3.1.3.25). Catalysed by myo-inositol-1(or 4)-monophosphatase: IB49_15620.
